SRR9205987.asm1 (Gibbons-Lab/2021_microbiome_course_data): Transport, extracellular
Organism: an organism or community that the file does not name
33 reactions and 20 genes.
The model file names no subsystems; reactions are grouped by the subsystem or pathway that their identifiers have in BiGG, VMH, KEGG or MetaCyc, so a group may be only a fragment of its pathway.

1. Acetaldehyde reversible transport (ACALDt)
   Acetaldehyde [extracellular space] <=> Acetaldehyde [cytosol]
   Genes: none (spontaneous)

2. Transport of N-Acetyl-L-Glutamate, Diffusion (ACGLUtd)
   N-Acetyl-L-glutamate [cytosol] <=> N-Acetyl-L-glutamate [extracellular space]

3. N-acetyl-D-mannosamine transport via PTS (ACMANApts)
   N-Acetyl-D-mannosamine [extracellular space] + Phosphoenolpyruvate [cytosol] => N-Acetyl-D-mannosamine 6-phosphate [cytosol] + Pyruvate [cytosol]
   Genes: k141_44_62

4. 2 oxoglutarate reversible transport via symport (AKGt2r)
   2-Oxoglutarate [extracellular space] + H+ [extracellular space] => 2-Oxoglutarate [cytosol] + H+ [cytosol]
   Genes: k141_63_49

5. L alanine reversible transport via proton symport (ALAt2r)
   L-Alanine [extracellular space] + H+ [extracellular space] => L-Alanine [cytosol] + H+ [cytosol]
   Genes: k141_16_233

6. Alanine-Sodium symporter (ALAt4)
   L-Alanine [extracellular space] + Sodium [extracellular space] => L-Alanine [cytosol] + Sodium [cytosol]
   Genes: k141_16_233 or k141_78_153

7. L-asparagine transport in via sodium symport (ASNt4)
   L-Asparagine [extracellular space] + Sodium [extracellular space] => L-Asparagine [cytosol] + Sodium [cytosol]
   Genes: k141_78_153

8. Benzoate transport (diffusion) (BZt)
   Benzoate [extracellular space] <=> Benzoate [cytosol]
   Genes: none (spontaneous)

9. CAATPS
   ATP [cytosol] + 2 Calcium [cytosol] + H2O [cytosol] => ADP [cytosol] + 2 Calcium [extracellular space] + H+ [extracellular space] + Phosphate [cytosol]
   Genes: k141_3_214

10. CO2 transporter via diffusion (CO2t)
   CO2 [extracellular space] <=> CO2 [cytosol]
   Genes: k141_63_176 (can also be spontaneous)

11. Ethanolamine transport via diffusion  extracellular (ETHAt)
   Ethanolamine [extracellular space] <=> Ethanolamine [cytosol]

12. Iron  II  transport (FE2t)
   Fe2+ [extracellular space] => Fe2+ [cytosol]
   Genes: k141_10_86 or k141_35_34 or k141_44_44 or k141_54_20

13. Formate transport via diffusion (FORt)
   Formate [cytosol] => Formate [extracellular space]
   Genes: k141_60_85

14. Glycoaldehydye reversible transport (GCALDt)
   Glycolaldehyde [extracellular space] <=> Glycolaldehyde [cytosol]

15. Glyceraldehyde facilitated diffusion (GLYALDt)
   D-Glyceraldehyde [extracellular space] <=> D-Glyceraldehyde [cytosol]
   Genes: k141_63_176

16. Glycerol transport via channel (GLYCt)
   Glycerol [cytosol] <=> Glycerol [extracellular space]
   Genes: k141_63_176

17. Glycine reversible transport via proton symport (GLYt2r)
   Glycine [extracellular space] + H+ [extracellular space] => Glycine [cytosol] + H+ [cytosol]
   Genes: k141_16_233

18. Glycine transport via sodium symport (GLYt4)
   Glycine [extracellular space] + Sodium [extracellular space] => Glycine [cytosol] + Sodium [cytosol]
   Genes: k141_16_233 or k141_78_153

19. Guanine transport (GUAt)
   Guanine [extracellular space] <=> Guanine [cytosol]
   Genes: k141_63_220

20. H2O transport via diffusion (H2Ot)
   H2O [extracellular space] <=> H2O [cytosol]
   Genes: k141_63_176 (can also be spontaneous)

21. Lactose transport via proton symport (LCTSt)
   H+ [extracellular space] + Lactose [extracellular space] => H+ [cytosol] + Lactose [cytosol]

22. D mannose transport in via proton symport (MANt2)
   H+ [extracellular space] + D-Mannose [extracellular space] => H+ [cytosol] + D-Mannose [cytosol]
   Genes: k141_16_205 or k141_36_19

23. Sodium proton antiporter  HNA is 11 (NAt3_1)
   H+ [extracellular space] + Sodium [cytosol] => H+ [cytosol] + Sodium [extracellular space]
   Genes: k141_3_143 or k141_3_180 or k141_47_19 or k141_78_3

24. Nicotinamide acid uptake (NCAMUP)
   Nicotinamide [extracellular space] <=> Nicotinamide [cytosol]

25. Ammonia reversible transport (NH4t)
   Ammonium [extracellular space] <=> Ammonium [cytosol]
   Genes: k141_63_176

26. NO transport (diffusion) (NOt)
   Nitric oxide [extracellular space] <=> Nitric oxide [cytosol]

27. Octadecenoate  n C181  transport in via uniport (OCDCEAt)
   Octadecenoate (n-C18:1) [extracellular space] <=> Octadecenoate (n-C18:1) [cytosol]

28. Heme transport (PHEMEt)
   Protoheme [extracellular space] <=> Protoheme [cytosol]

29. Phosphate reversible transport via symport (PIt2r)
   H+ [extracellular space] + Phosphate [extracellular space] => H+ [cytosol] + Phosphate [cytosol]
   Genes: k141_16_238

30. Spermidine transport in via proton antiport (SPMDt3i)
   H+ [extracellular space] + Spermidine [cytosol] => H+ [cytosol] + Spermidine [extracellular space]
   Genes: k141_35_176

31. Thymine reversible transport via facilated diffusion (THYMt)
   Thymine [extracellular space] <=> Thymine [cytosol]
   Genes: k141_63_220

32. Uracil transport via facilated diffusion (URAt)
   Uracil [extracellular space] <=> Uracil [cytosol]
   Genes: k141_63_220

33. D xylose reversible transport (XYLt)
   D-Xylose [extracellular space] <=> D-Xylose [cytosol]